L-lactaldehyde degradation (anaerobic) in an organism or community that the file does not name
Subsystem of L_lactis_NZ9000 (DriesClose/Validation-PaRMMoSaHN), a genome-scale metabolic model of an organism or community that the file does not name. It holds 4 reactions and 1 gene.

1. 1,2-Ethanediol:NAD+ oxidoreductase, EC 1.1.1.77
   NAD + 1,2-Ethanediol ⇌ H+ + NADH + Glycolaldehyde  (cytosol)
   Genes: KDHFCO_12640

2. Propane-1,2-diol:NAD+ oxidoreductase, EC 1.1.1.77
   NAD + 1,2-Propanediol ⇌ H+ + NADH + L-Lactaldehyde  (cytosol)
   Genes: KDHFCO_12640

3. (S)-Propane-1,2-diol:NAD+ oxidoreductase, EC 1.1.1.77
   NAD + (2S)-propane-1,2-diol ⇌ H+ + NADH + L-Lactaldehyde  (cytosol)
   Genes: KDHFCO_12640

4. (R)-Propane-1,2-diol:NAD+ oxidoreductase, EC 1.1.1.77
   NAD + (R)-1,2-Propanediol ⇌ H+ + NADH + D-Lactaldehyde  (cytosol)
   Genes: KDHFCO_12640